Phosphatidylethanolamine Biosynthesis PE(24:1(15Z)/18:1(9Z)) (SMP0150920, PW152589)

Organism: Bos taurus
Category: Metabolite Pathway / Metabolic
Propagated by homology from SMP0015874

Summary
Phosphatidylethanolamines (PE) are a class of phospholipids that incorporate a phosphoric acid headgroup into a diacylglycerol backbone. They are the second most abundant phospholipid in eukaryotic cell membranes, and contrary to phosphatidylcholine, it is concentrated with phosphatidylserine in the cell membrane's inner leaflet. In Homo sapiens, there exist two phosphatidylethanolamine biosynthesis pathways. In the visualization, all enzymes that are dark green in colour are membrane-localized. The first pathway synthesizes phosphatidylethanolamine from ethanolamine via the Kennedy pathway. First, the cytosol-localized enzyme choline/ethanolamine kinase catalyzes the conversion of choline into phosphocholine. Second, choline-phosphate cytidylyltransferase, localized to the endoplasmic reticulum membrane, catalyzes the conversion of phosphocholine to CDP-choline. Last, choline/ethanolaminephosphotransferase catalyzes phosphatidylcholine biosynthesis from CDP-choline. It requires either magnesium or manganese ions as cofactors. Phosphatidylethanolamine is also synthesized from phosphatidylserine at the mitochondrial inner membrane by phosphatidylserine decarboxylase. Phosphatidylserine, itself, is synthesized using a base-exchange reaction with phosphatidylcholine. This reaction is catalyzed by phosphatidylserine synthase which is located in the endoplasmic reticulum membrane.

Proteins
Ethanolamine-phosphate cytidylyltransferase (PCYT2, Q5EA75)

Metabolites
Adenosine diphosphate; Adenosine triphosphate; Carbon dioxide; CDP-ethanolamine; Choline; Cytidine monophosphate; Cytidine triphosphate; DG(24:1(15Z)/18:1(9Z)/0:0); Ethanolamine; Hydrogen Ion; L-Serine; O-Phosphoethanolamine; PC(24:1(15Z)/18:1(9Z)); PE(24:1(15Z)/18:1(9Z)); Phosphatidylcholine; PS(24:1(15Z)/18:1(9Z)); Pyrophosphate

Reactions among these elements
1. Ethanolamine + Adenosine triphosphate => O-Phosphoethanolamine + Adenosine diphosphate + Hydrogen Ion; catalyst: Choline/ethanolamine kinase
2. Cytidine triphosphate + O-Phosphoethanolamine => Pyrophosphate + CDP-ethanolamine; catalyst: Ethanolamine-phosphate cytidylyltransferase (PCYT2)
3. CDP-ethanolamine + DG(24:1(15Z)/18:1(9Z)/0:0) => Cytidine monophosphate + PE(24:1(15Z)/18:1(9Z)); catalyst: Choline/ethanolaminephosphotransferase
4. PC(24:1(15Z)/18:1(9Z)) + L-Serine => Choline + PS(24:1(15Z)/18:1(9Z)); catalyst: Phosphatidylserine synthase
5. PS(24:1(15Z)/18:1(9Z)) => PE(24:1(15Z)/18:1(9Z)) + Carbon dioxide; catalyst: Phosphatidylserine decarboxylase

References
PMID 19393038, PMID 16305752, PMID 6859873